Riboflavin metabolism - Staphylococcus aureus subsp. aureus FDAARGOS_5
KEGG pathway sauf00740
Organism: Staphylococcus aureus subsp. aureus FDAARGOS_5 (Prokaryotes > Bacteria > Bacilli > Staphylococcus)
Genes are placed on KEGG's reference pathway by orthology. The organism may not use every step.
Class: Metabolism > Metabolism of cofactors and vitamins

[Riboflavin biosynthesis, plants and bacteria, GTP => riboflavin/FMN/FAD (module M00125, complete in this genome)]
Step 1: GTP => 2,5-Diamino-6-(5-phospho-D-ribosylamino)pyrimidin-4(3H)-one. GTP + 4 H2O <=> Formate + 2,5-Diamino-6-(5-phospho-D-ribosylamino)pyrimidin-4(3H)-one + 2 Orthophosphate (R00425, EC 3.5.4.25). Catalysed by 3,4-dihydroxy 2-butanone 4-phosphate synthase / GTP cyclohydrolase II: X998_1783.
Step 2: 2,5-Diamino-6-(5-phospho-D-ribosylamino)pyrimidin-4(3H)-one => 5-Amino-6-(5'-phosphoribosylamino)uracil. 2,5-Diamino-6-(5-phospho-D-ribosylamino)pyrimidin-4(3H)-one + H2O <=> 5-Amino-6-(5'-phosphoribosylamino)uracil + Ammonia (R03459, EC 3.5.4.26). Catalysed by diaminohydroxyphosphoribosylaminopyrimidine deaminase / 5-amino-6-(5-phosphoribosylamino)uracil reductase: ribD (X998_1785).
Step 3: 5-Amino-6-(5'-phosphoribosylamino)uracil => 5-Amino-6-(5'-phospho-D-ribitylamino)uracil. 5-Amino-6-(5'-phospho-D-ribitylamino)uracil + NADP+ <=> 5-Amino-6-(5'-phosphoribosylamino)uracil + NADPH + H+ (R03458, EC 1.1.1.193). Catalysed by diaminohydroxyphosphoribosylaminopyrimidine deaminase / 5-amino-6-(5-phosphoribosylamino)uracil reductase: ribD.
Step 4: 5-Amino-6-(5'-phospho-D-ribitylamino)uracil => 5-Amino-6-(1-D-ribitylamino)uracil. 5-Amino-6-(5'-phospho-D-ribitylamino)uracil + H2O <=> 5-Amino-6-(1-D-ribitylamino)uracil + Orthophosphate (R07280, EC 3.1.3.104). Catalysed by 5-amino-6-(5-phospho-D-ribitylamino)uracil phosphatase: X998_0970.
Step 5: New starting compound: D-Ribulose 5-phosphate => L-3,4-Dihydroxybutan-2-one 4-phosphate. D-Ribulose 5-phosphate <=> L-3,4-Dihydroxybutan-2-one 4-phosphate + Formate (R07281, EC 4.1.99.12). Catalysed by 3,4-dihydroxy 2-butanone 4-phosphate synthase / GTP cyclohydrolase II: X998_1783.
Step 6: 5-Amino-6-(1-D-ribitylamino)uracil + L-3,4-Dihydroxybutan-2-one 4-phosphate => 6,7-Dimethyl-8-(D-ribityl)lumazine. 5-Amino-6-(1-D-ribitylamino)uracil + L-3,4-Dihydroxybutan-2-one 4-phosphate <=> 6,7-Dimethyl-8-(D-ribityl)lumazine + 2 H2O + Orthophosphate (R04457, EC 2.5.1.78). Catalysed by 6,7-dimethyl-8-ribityllumazine synthase: X998_1782.
Step 7: 6,7-Dimethyl-8-(D-ribityl)lumazine => Riboflavin. 2 6,7-Dimethyl-8-(D-ribityl)lumazine <=> Riboflavin + 5-Amino-6-(1-D-ribitylamino)uracil (R00066, EC 2.5.1.9). Catalysed by riboflavin synthase: X998_1784.
Step 8: Riboflavin => FMN. ATP + Riboflavin <=> ADP + FMN (R00549, EC 2.7.1.26). Catalysed by riboflavin kinase / FMN adenylyltransferase: X998_1274.
Step 9: FMN => FAD. ATP + FMN <=> Diphosphate + FAD (R00161, EC 2.7.7.2). Catalysed by riboflavin kinase / FMN adenylyltransferase: X998_1274.

[Further reactions]
* FMN => Reduced FMN. Reduced FMN + NADP+ <=> FMN + NADPH + H+ (R05706, EC 1.5.1.38). Catalysed by FMN reductase: X998_0396; FMN reductase (NADPH): X998_0439.
* Dimethylallyl diphosphate => Dimethylallyl phosphate. Dimethylallyl diphosphate + H2O <=> Dimethylallyl phosphate + Orthophosphate (R12896, EC 3.6.1.-). Catalysed by ADP-ribose diphosphatase: X998_1509.
* Prenol => Dimethylallyl phosphate. Prenol + ATP <=> Dimethylallyl phosphate + ADP (R12897, EC 2.7.1.-). Catalysed by hydroxyethylthiazole kinase: X998_2071.

[Modules complete in this genome]
* Riboflavin biosynthesis, plants and bacteria, GTP => riboflavin/FMN/FAD (M00125)
